MetaCyc:serotonin and melatonin biosynthesis II in Arabidopsis thaliana
Subsystem of Model Exported from COBRA Toolbox (emilpaulitz/PCM), a genome-scale metabolic model of Arabidopsis thaliana. It holds 7 reactions and 2 genes.

1. transport of tryptophan
   L-Tryptophan [chloroplast] → Melatonin biosynthesis ex-/import constraint [chloroplast] + L-Tryptophan [cytosol]

2. transport of serotonin
   Melatonin biosynthesis ex-/import constraint [chloroplast] + Serotonin [cytosol] → Serotonin [chloroplast]

3. acetyl-CoA:aralkylamine N-acetyltransferase, EC 2.3.1.87
   [FA0705] CoA 2:0 [Acetyl coenzyme A] + Serotonin → CoA + N-Acetylserotonin  (chloroplast)
   Genes: NSI or AT1G26220
   Rhea 25217, 25218; KEGG R02911; MetaNetX MNXR146465
   Note: Imported from aragem model, gpr from Uniprot

4. transport of N-Acetylserotonin
   N-Acetylserotonin [chloroplast] → Melatonin precursor export pseudo metabolite [chloroplast] + N-Acetylserotonin [cytosol]

5. transport of 5-methoxytryptamine
   Melatonin biosynthesis ex-/import constraint [chloroplast] + 5-Methoxytryptamine [cytosol] → 5-Methoxytryptamine [chloroplast]

6. SNAT reaction producing melatonin
   [FA0705] CoA 2:0 [Acetyl coenzyme A] + 5-Methoxytryptamine → CoA + Melatonin  (chloroplast)
   Genes: NSI

7. transport of melatonin
   Melatonin [chloroplast] → Melatonin precursor export pseudo metabolite [chloroplast] + Melatonin [cytosol]

Genes: NSI, AT1G26220